One subsystem of bin61.mdl (vicru93/Community-scale-metabolic-modelling-in-AD), a genome-scale metabolic model of an organism or community that the file does not name: 40 reactions and 23 genes.
The model file names no subsystems; reactions are grouped by the subsystem or pathway that their identifiers have in BiGG, VMH, KEGG or MetaCyc, so a group may be only a fragment of its pathway.

1. 1-tetradecanoyl-sn-glycerol 3-phosphate O-acyltransferase (n-C14:0), EC 2.3.1.51
   H+ + Myristoyl-ACP + 1-tetradecanoyl-sn-glycerol 3-phosphate → ACP + 1,2-ditetradecanoyl-sn-glycerol 3-phosphate  (cytosol)
   Genes: bin61.fa_assembly.RAST.CDS.1560
   MetaNetX MNXR120588

2. CDP-diacylglycerol synthetase (n-C14:0), EC 2.7.7.41
   CTP + 1,2-ditetradecanoyl-sn-glycerol 3-phosphate → PPi + H+ + CDP-1,2-ditetradecanoylglycerol  (cytosol)
   Genes: bin61.fa_assembly.RAST.CDS.464_mRNA and bin61.fa_assembly.RAST.CDS.464
   MetaNetX MNXR97155

3. Phosphatidylserine syntase (n-C14:0), EC 2.7.8.8
   L-Serine + CDP-1,2-ditetradecanoylglycerol → CMP + 2 H+ + phosphatidylserine ditetradecanoyl  (cytosol)
   Genes: bin61.fa_assembly.RAST.CDS.1762 and bin61.fa_assembly.RAST.CDS.1762_mRNA
   MetaNetX MNXR135986

4. Phosphatidylglycerol synthase (n-C14:0), EC 2.7.8.5
   Glycerol-3-phosphate + CDP-1,2-ditetradecanoylglycerol ⇌ CMP + Phosphatidylglycerophosphate ditetradecanoyl  (cytosol)
   Genes: bin61.fa_assembly.RAST.CDS.994 and bin61.fa_assembly.RAST.CDS.994_mRNA and bin61.fa_assembly.RAST.CDS.1175 and bin61.fa_assembly.RAST.CDS.1175_mRNA
   MetaNetX MNXR135938

5. Glycerophosphodiester phosphodiesterase (Glycerophosphoglycerol), EC 3.1.4.46
   H2O + Glycerophosphoglycerol → H+ + Glycerol-3-phosphate + Glycerol  (cytosol)
   Genes: bin61.fa_assembly.RAST.CDS.989 and bin61.fa_assembly.RAST.CDS.808_mRNA and bin61.fa_assembly.RAST.CDS.808 and bin61.fa_assembly.RAST.CDS.989_mRNA and bin61.fa_assembly.RAST.CDS.1743 and bin61.fa_assembly.RAST.CDS.1743_mRNA and bin61.fa_assembly.RAST.CDS.1742 and bin61.fa_assembly.RAST.CDS.1742_mRNA
   Rhea 29908; MetaNetX MNXR100413

6. Phosphatidylglycerol synthase (n-C16:0), EC 2.7.8.5
   Glycerol-3-phosphate + CDP-1,2-dihexadecanoylglycerol ⇌ CMP + Phosphatidylglycerophosphate dihexadecanoyl  (cytosol)
   Genes: bin61.fa_assembly.RAST.CDS.994 and bin61.fa_assembly.RAST.CDS.994_mRNA and bin61.fa_assembly.RAST.CDS.1175 and bin61.fa_assembly.RAST.CDS.1175_mRNA
   MetaNetX MNXR102592

7. Phosphatidylglycerol synthase (n-C18:1), EC 2.7.8.5
   Glycerol-3-phosphate + CDP-1,2-dioctadec-11-enoylglycerol ⇌ CMP + Phosphatidylglycerophosphate dioctadec-11-enoyl  (cytosol)
   Genes: bin61.fa_assembly.RAST.CDS.994 and bin61.fa_assembly.RAST.CDS.994_mRNA and bin61.fa_assembly.RAST.CDS.1175 and bin61.fa_assembly.RAST.CDS.1175_mRNA
   MetaNetX MNXR135940

8. glycerol-3-phosphate acyltransferase (C12:0), EC 2.3.1.15
   Glycerol-3-phosphate + Dodecanoyl-ACP → ACP + 1-dodecanoyl-sn-glycerol 3-phosphate  (cytosol)
   Genes: bin61.fa_assembly.RAST.CDS.10 and bin61.fa_assembly.RAST.CDS.10_mRNA
   MetaNetX MNXR135825

9. 1-tetradecanoyl-sn-glycerol 3-phosphate O-acyltransferase (n-C12:0), EC 2.3.1.51
   H+ + Dodecanoyl-ACP + 1-dodecanoyl-sn-glycerol 3-phosphate → ACP + 1,2-didodecanoyl-sn-glycerol 3-phosphate  (cytosol)
   Genes: bin61.fa_assembly.RAST.CDS.1560
   MetaNetX MNXR135724

10. CDP-diacylglycerol synthetase (n-C12:0), EC 2.7.7.41
   CTP + 1,2-didodecanoyl-sn-glycerol 3-phosphate → PPi + H+ + CDP-1,2-didodecanoylglycerol  (cytosol)
   Genes: bin61.fa_assembly.RAST.CDS.464_mRNA and bin61.fa_assembly.RAST.CDS.464
   MetaNetX MNXR97154

11. Phosphatidylserine syntase (n-C12:0), EC 2.7.8.8
   L-Serine + CDP-1,2-didodecanoylglycerol → CMP + 2 H+ + phosphatidylserine didodecanoyl  (cytosol)
   Genes: bin61.fa_assembly.RAST.CDS.1762 and bin61.fa_assembly.RAST.CDS.1762_mRNA
   MetaNetX MNXR135985

12. Phosphatidylglycerol synthase (n-C12:0), EC 2.7.8.5
   Glycerol-3-phosphate + CDP-1,2-didodecanoylglycerol ⇌ CMP + Phosphatidylglycerophosphate didodecanoyl  (cytosol)
   Genes: bin61.fa_assembly.RAST.CDS.994 and bin61.fa_assembly.RAST.CDS.994_mRNA and bin61.fa_assembly.RAST.CDS.1175 and bin61.fa_assembly.RAST.CDS.1175_mRNA
   MetaNetX MNXR135937

13. Phosphatidylglycerol synthase (n-C18:0), EC 2.7.8.5
   Glycerol-3-phosphate + CDP-1,2-dioctadecanoylglycerol ⇌ CMP + Phosphatidylglycerophosphate dioctadecanoyl  (cytosol)
   Genes: bin61.fa_assembly.RAST.CDS.994 and bin61.fa_assembly.RAST.CDS.994_mRNA and bin61.fa_assembly.RAST.CDS.1175 and bin61.fa_assembly.RAST.CDS.1175_mRNA
   MetaNetX MNXR102595

14. phosphatidylglycerol phosphate phosphatase (n-C18:0), EC 3.1.3.27
   H2O + Phosphatidylglycerophosphate dioctadecanoyl → Phosphate + H+ + Phosphatidylglycerol dioctadecanoyl  (cytosol)
   MetaNetX MNXR102566

15. Phosphatidylglycerol synthase (n-C14:1), EC 2.7.8.5
   Glycerol-3-phosphate + CDP-1,2-ditetradec-7-enoylglycerol ⇌ CMP + Phosphatidylglycerophosphate ditetradec-7-enoyl  (cytosol)
   Genes: bin61.fa_assembly.RAST.CDS.994 and bin61.fa_assembly.RAST.CDS.994_mRNA and bin61.fa_assembly.RAST.CDS.1175 and bin61.fa_assembly.RAST.CDS.1175_mRNA
   MetaNetX MNXR135939

16. Glycerophosphodiester phosphodiesterase (Glycerophosphoserine), EC 3.1.4.46
   H2O + Glycerophosphoserine ⇌ L-Serine + H+ + Glycerol-3-phosphate  (cytosol)
   Genes: bin61.fa_assembly.RAST.CDS.989 and bin61.fa_assembly.RAST.CDS.808_mRNA and bin61.fa_assembly.RAST.CDS.808 and bin61.fa_assembly.RAST.CDS.989_mRNA and bin61.fa_assembly.RAST.CDS.1743 and bin61.fa_assembly.RAST.CDS.1743_mRNA and bin61.fa_assembly.RAST.CDS.1742 and bin61.fa_assembly.RAST.CDS.1742_mRNA
   Rhea 29876; MetaNetX MNXR100412

17. Phosphatidylserine syntase (n-C16:1), EC 2.7.8.8
   L-Serine + CDP-1,2-dihexadec-9-enoylglycerol → CMP + 2 H+ + phosphatidylserine dihexadec-9-enoyl  (cytosol)
   Genes: bin61.fa_assembly.RAST.CDS.1762 and bin61.fa_assembly.RAST.CDS.1762_mRNA
   MetaNetX MNXR135988

18. Phosphatidylserine syntase (n-C18:0), EC 2.7.8.8
   L-Serine + CDP-1,2-dioctadecanoylglycerol → CMP + 2 H+ + phosphatidylserine dioctadecanoyl  (cytosol)
   Genes: bin61.fa_assembly.RAST.CDS.1762 and bin61.fa_assembly.RAST.CDS.1762_mRNA
   MetaNetX MNXR103271

19. Phosphatidylserine decarboxylase (n-C18:0), EC 4.1.1.65
   2 H+ + phosphatidylserine dioctadecanoyl → CO2 + phosphatidylethanolamine dioctadecanoyl  (cytosol)
   MetaNetX MNXR103234

20. Phosphatidylserine syntase (n-C18:1), EC 2.7.8.8
   L-Serine + CDP-1,2-dioctadec-11-enoylglycerol → CMP + 2 H+ + phosphatidylserine dioctadec-11-enoyl  (cytosol)
   Genes: bin61.fa_assembly.RAST.CDS.1762 and bin61.fa_assembly.RAST.CDS.1762_mRNA
   MetaNetX MNXR135989

21. Phosphatidylserine syntase (n-C14:1), EC 2.7.8.8
   L-Serine + CDP-1,2-ditetradec-7-enoylglycerol → CMP + 2 H+ + phosphatidylserine ditetradec-7-enoyl  (cytosol)
   Genes: bin61.fa_assembly.RAST.CDS.1762 and bin61.fa_assembly.RAST.CDS.1762_mRNA
   MetaNetX MNXR135987

22. Phosphatidylserine syntase (n-C16:0), EC 2.7.8.8
   L-Serine + CDP-1,2-dihexadecanoylglycerol → CMP + 2 H+ + phosphatidylserine dihexadecanoyl  (cytosol)
   Genes: bin61.fa_assembly.RAST.CDS.1762 and bin61.fa_assembly.RAST.CDS.1762_mRNA
   MetaNetX MNXR103269

23. glycerol-3-phosphate acyltransferase (C14:1), EC 2.3.1.15
   2 H+ + Glycerol-3-phosphate + Tetradecenoyl-ACP → ACP + 1-tetradec-7-enoyl-sn-glycerol 3-phosphate  (cytosol)
   Genes: bin61.fa_assembly.RAST.CDS.10 and bin61.fa_assembly.RAST.CDS.10_mRNA
   MetaNetX MNXR135826

24. 1-tetradec-7-enoyl-sn-glycerol 3-phosphate O-acyltransferase (n-C14:1), EC 2.3.1.51
   H+ + Tetradecenoyl-ACP + 1-tetradec-7-enoyl-sn-glycerol 3-phosphate → ACP + 1,2-ditetradec-7-enoyl-sn-glycerol 3-phosphate  (cytosol)
   Genes: bin61.fa_assembly.RAST.CDS.1560
   MetaNetX MNXR135725

25. CDP-diacylglycerol synthetase (n-C14:1), EC 2.7.7.41
   CTP + 1,2-ditetradec-7-enoyl-sn-glycerol 3-phosphate → PPi + H+ + CDP-1,2-ditetradec-7-enoylglycerol  (cytosol)
   Genes: bin61.fa_assembly.RAST.CDS.464_mRNA and bin61.fa_assembly.RAST.CDS.464
   MetaNetX MNXR97156

26. glycerol-3-phosphate acyltransferase (C16:0), EC 2.3.1.15
   2 H+ + Glycerol-3-phosphate + Palmitoyl-ACP → ACP + 1-hexadecanoyl-sn-glycerol 3-phosphate  (cytosol)
   Genes: bin61.fa_assembly.RAST.CDS.10 and bin61.fa_assembly.RAST.CDS.10_mRNA
   MetaNetX MNXR135827

27. 1-hexadecanoyl-sn-glycerol 3-phosphate O-acyltransferase (n-C16:0), EC 2.3.1.51
   H+ + Palmitoyl-ACP + 1-hexadecanoyl-sn-glycerol 3-phosphate → ACP + 1,2-dihexadecanoyl-sn-glycerol 3-phosphate  (cytosol)
   Genes: bin61.fa_assembly.RAST.CDS.1560
   MetaNetX MNXR135726

28. CDP-diacylglycerol synthetase (n-C16:0), EC 2.7.7.41
   CTP + 1,2-dihexadecanoyl-sn-glycerol 3-phosphate → PPi + H+ + CDP-1,2-dihexadecanoylglycerol  (cytosol)
   Genes: bin61.fa_assembly.RAST.CDS.464_mRNA and bin61.fa_assembly.RAST.CDS.464
   MetaNetX MNXR97157

29. Phosphatidylglycerol synthase (n-C16:1), EC 2.7.8.5
   Glycerol-3-phosphate + CDP-1,2-dihexadec-9-enoylglycerol ⇌ CMP + Phosphatidylglycerophosphate dihexadec-9-enoyl  (cytosol)
   Genes: bin61.fa_assembly.RAST.CDS.994 and bin61.fa_assembly.RAST.CDS.994_mRNA and bin61.fa_assembly.RAST.CDS.1175 and bin61.fa_assembly.RAST.CDS.1175_mRNA
   MetaNetX MNXR102594

30. glycerol-3-phosphate acyltransferase (C18:0), EC 2.3.1.15
   H+ + Glycerol-3-phosphate + Octadecanoyl-ACP → ACP + 1-octadecanoyl-sn-glycerol 3-phosphate  (cytosol)
   MetaNetX MNXR135829

31. 1-octadecanoyl-sn-glycerol 3-phosphate O-acyltransferase (n-C18:0), EC 2.3.1.51
   2 H+ + Octadecanoyl-ACP + 1-octadecanoyl-sn-glycerol 3-phosphate → ACP + 1,2-dioctadecanoyl-sn-glycerol 3-phosphate  (cytosol)
   Genes: bin61.fa_assembly.RAST.CDS.1560
   MetaNetX MNXR135728

32. CDP-diacylglycerol synthetase (n-C18:0), EC 2.7.7.41
   CTP + 1,2-dioctadecanoyl-sn-glycerol 3-phosphate → PPi + H+ + CDP-1,2-dioctadecanoylglycerol  (cytosol)
   Genes: bin61.fa_assembly.RAST.CDS.464_mRNA and bin61.fa_assembly.RAST.CDS.464
   MetaNetX MNXR97160

33. sn-Glycero-3-phosphocholine glycerophosphohydrolase, EC 3.1.4.2, 3.1.4.46
   H2O + Glycerophosphocholine → H+ + Glycerol-3-phosphate + Choline  (cytosol)
   Genes: bin61.fa_assembly.RAST.CDS.989 and bin61.fa_assembly.RAST.CDS.808_mRNA and bin61.fa_assembly.RAST.CDS.808 and bin61.fa_assembly.RAST.CDS.989_mRNA and bin61.fa_assembly.RAST.CDS.1743 and bin61.fa_assembly.RAST.CDS.1743_mRNA and bin61.fa_assembly.RAST.CDS.1742 and bin61.fa_assembly.RAST.CDS.1742_mRNA
   Rhea 16062, 16064; KEGG R01030; MetaNetX MNXR141159, MNXR100410

34. 1-octadec-7-enoyl-sn-glycerol 3-phosphate O-acyltransferase (n-C18:1), EC 2.3.1.51
   H+ + Octadecenoyl-ACP + 1-octadec-11-enoyl-sn-glycerol 3-phosphate → ACP + 1,2-dioctadec-11-enoyl-sn-glycerol 3-phosphate  (cytosol)
   Genes: bin61.fa_assembly.RAST.CDS.1560
   MetaNetX MNXR135729

35. CDP-diacylglycerol synthetase (n-C18:1), EC 2.7.7.41
   CTP + 1,2-dioctadec-11-enoyl-sn-glycerol 3-phosphate → PPi + H+ + CDP-1,2-dioctadec-11-enoylglycerol  (cytosol)
   Genes: bin61.fa_assembly.RAST.CDS.464_mRNA and bin61.fa_assembly.RAST.CDS.464
   MetaNetX MNXR97161

36. sn-Glycero-3-phosphoethanolamine glycerophosphohydrolase, EC 3.1.4.2, 3.1.4.46
   H2O + Glycerophosphoethanolamine → H+ + Glycerol-3-phosphate + Aminoethanol  (cytosol)
   Genes: bin61.fa_assembly.RAST.CDS.989 and bin61.fa_assembly.RAST.CDS.808_mRNA and bin61.fa_assembly.RAST.CDS.808 and bin61.fa_assembly.RAST.CDS.989_mRNA and bin61.fa_assembly.RAST.CDS.1743 and bin61.fa_assembly.RAST.CDS.1743_mRNA and bin61.fa_assembly.RAST.CDS.1742 and bin61.fa_assembly.RAST.CDS.1742_mRNA
   Rhea 29322; KEGG R01470; MetaNetX MNXR100411, MNXR141883

37. ethanolamine ammonia-lyase (acetaldehyde-forming), EC 4.3.1.7
   Aminoethanol → NH3 + Acetaldehyde  (cytosol)
   Genes: bin61.fa_assembly.RAST.CDS.604_mRNA and bin61.fa_assembly.RAST.CDS.603_mRNA and bin61.fa_assembly.RAST.CDS.604 and bin61.fa_assembly.RAST.CDS.603
   Rhea 15316, 15314; KEGG R00749; MetaNetX MNXR97968

38. 1-hexadec-7-enoyl-sn-glycerol 3-phosphate O-acyltransferase (n-C16:1), EC 2.3.1.51
   H+ + Hexadecenoyl-ACP + 1-hexadec-9-enoyl-sn-glycerol 3-phosphate → ACP + 1,2-dihexadec-9-enoyl-sn-glycerol 3-phosphate  (cytosol)
   Genes: bin61.fa_assembly.RAST.CDS.1560
   MetaNetX MNXR135727

39. CDP-diacylglycerol synthetase (n-C16:1), EC 2.7.7.41
   CTP + 1,2-dihexadec-9-enoyl-sn-glycerol 3-phosphate → PPi + H+ + CDP-1,2-dihexadec-9-enoylglycerol  (cytosol)
   Genes: bin61.fa_assembly.RAST.CDS.464_mRNA and bin61.fa_assembly.RAST.CDS.464
   MetaNetX MNXR97159

40. sn-Glycerol-3-phosphate:NAD+ 2-oxidoreductase, EC 1.1.1.94, 1.1.1.8
   NADH + H+ + Glycerone-phosphate → NAD + Glycerol-3-phosphate  (cytosol)
   Rhea 11095; KEGG R00842; MetaNetX MNXR99876

Genes: bin61.fa_assembly.RAST.CDS.1560, bin61.fa_assembly.RAST.CDS.604_mRNA, bin61.fa_assembly.RAST.CDS.603_mRNA, bin61.fa_assembly.RAST.CDS.604, bin61.fa_assembly.RAST.CDS.603, bin61.fa_assembly.RAST.CDS.464_mRNA, bin61.fa_assembly.RAST.CDS.464, bin61.fa_assembly.RAST.CDS.1762, bin61.fa_assembly.RAST.CDS.1762_mRNA, bin61.fa_assembly.RAST.CDS.989, bin61.fa_assembly.RAST.CDS.808_mRNA, bin61.fa_assembly.RAST.CDS.808, bin61.fa_assembly.RAST.CDS.989_mRNA, bin61.fa_assembly.RAST.CDS.1743, bin61.fa_assembly.RAST.CDS.1743_mRNA, bin61.fa_assembly.RAST.CDS.1742, bin61.fa_assembly.RAST.CDS.1742_mRNA, bin61.fa_assembly.RAST.CDS.994, bin61.fa_assembly.RAST.CDS.994_mRNA, bin61.fa_assembly.RAST.CDS.1175, bin61.fa_assembly.RAST.CDS.1175_mRNA, bin61.fa_assembly.RAST.CDS.10, bin61.fa_assembly.RAST.CDS.10_mRNA

Subsystem: Glycerophospholipid metabolism